pentose phosphate pathway (non-oxidative branch) in an organism or community that the file does not name
Subsystem of B22L (wtscott31/megasphaera-mjr8396c-gem), a genome-scale metabolic model of an organism or community that the file does not name. It holds 14 reactions and 4 genes.

1. Ribulose Phosphate 3 Epimerase (rxn33862_c0), EC 5.1.3.1
   L-ribulose-5-phosphate ⇌ L-Xylulose 5-phosphate  (cytosol)
   Genes: NZ_CP007443_1_849

2. D-ribose-5-phosphate aldose-ketose-isomerase (rxn00777_c0), EC 5.3.1.6
   ribose-5-phosphate ⇌ D-Ribulose5-phosphate  (cytosol)
   Genes: NZ_CP007443_1_370

3. D-Ribulose-5-phosphate 3-epimerase (rxn01116_c0), EC 5.1.3.1
   D-Ribulose5-phosphate ⇌ D-Xylulose5-phosphate  (cytosol)
   Genes: NZ_CP007443_1_849

4. D-Fructose 6-phosphate:D-glyceraldehyde-3-phosphate glycolaldehyde transferase (rxn00785_c0), EC 2.2.1.1
   D-fructose-6-phosphate + Glyceraldehyde3-phosphate ⇌ D-Erythrose4-phosphate + D-Xylulose5-phosphate  (cytosol)
   Genes: NZ_CP007443_1_890

5. Sedoheptulose-7-phosphate:D-glyceraldehyde-3-phosphate glycolaldehyde transferase (rxn01200_c0), EC 2.2.1.1
   Glyceraldehyde3-phosphate + Sedoheptulose7-phosphate ⇌ ribose-5-phosphate + D-Xylulose5-phosphate  (cytosol)
   Genes: NZ_CP007443_1_890

6. sedoheptulose-7-phosphate:D-glyceraldehyde-3-phosphate glycolaldehydetransferase (rxn04443_c0), EC 2.2.1.1
   ribose-5-phosphate + Aminofructose 6-phosphate ⇌ Sedoheptulose7-phosphate + Iminoerythrose 4-phosphate  (cytosol)
   Genes: NZ_CP007443_1_890

7. sedoheptulose-7-phosphate:D-glyceraldehyde-3-phosphate glyceronetransferase (rxn01333_c0), EC 2.2.1.2
   Glyceraldehyde3-phosphate + Sedoheptulose7-phosphate ⇌ D-fructose-6-phosphate + D-Erythrose4-phosphate  (cytosol)
   Genes: NZ_CP007443_1_891

8. beta-D-Fructose 6-phosphate:D-glyceraldehyde-3-phosphate glycolaldehyde transferase (rxn15271_c0), EC 2.2.1.1
   Glyceraldehyde3-phosphate + 6-O-phosphonato-beta-D-fructofuranose ⇌ D-Erythrose4-phosphate + D-Xylulose5-phosphate  (cytosol)
   Genes: NZ_CP007443_1_890

9. D-xylulose-5-phosphate:thiamin diphosphate glycolaldehydetransferase (rxn04676_c0), EC 2.2.1.1
   TPP + D-Xylulose5-phosphate ⇌ Glyceraldehyde3-phosphate + 2-(1,2-Dihydroxyethyl)-TPP  (cytosol)
   Genes: NZ_CP007443_1_890

10. Sedoheptulose-7-phosphate:D-glyceraldehyde-3-phosphate glycolaldehyde transferase (rxn15228_c0), EC 2.2.1.1
   Glyceraldehyde3-phosphate + Sedoheptulose7-phosphate ⇌ D-Xylulose5-phosphate + alpha-D-Ribose 5-phosphate  (cytosol)
   Genes: NZ_CP007443_1_890

11. D-ribose-5-phosphate aldose-ketose-isomerase (rxn15114_c0), EC 5.3.1.6
   alpha-D-Ribose 5-phosphate ⇌ D-Ribulose5-phosphate  (cytosol)
   Genes: NZ_CP007443_1_370

12. sedoheptulose-7-phosphate:D-glyceraldehyde-3-phosphate glycolaldehydetransferase (rxn15630_c0), EC 2.2.1.1
   Aminofructose 6-phosphate + alpha-D-Ribose 5-phosphate ⇌ Sedoheptulose7-phosphate + Iminoerythrose 4-phosphate  (cytosol)
   Genes: NZ_CP007443_1_890

13. D-Sedoheptulose-7-phosphate:thiamin diphosphate glycolaldehydetransferase (rxn04678_c0), EC 2.2.1.1
   TPP + Sedoheptulose7-phosphate ⇌ ribose-5-phosphate + 2-(1,2-Dihydroxyethyl)-TPP  (cytosol)
   Genes: NZ_CP007443_1_890

14. D-Sedoheptulose-7-phosphate:thiamin diphosphate glycolaldehydetransferase (rxn15640_c0), EC 2.2.1.1
   TPP + Sedoheptulose7-phosphate ⇌ 2-(1,2-Dihydroxyethyl)-TPP + alpha-D-Ribose 5-phosphate  (cytosol)
   Genes: NZ_CP007443_1_890

Genes: NZ_CP007443_1_370, NZ_CP007443_1_890, NZ_CP007443_1_849, NZ_CP007443_1_891